One subsystem of iCBI665 (maranasgroup/iCTH669), a genome-scale metabolic model of an organism or community that the file does not name: 5 reactions and 5 genes.
The model file names no subsystems; reactions are grouped by the subsystem or pathway that their identifiers have in BiGG, VMH, KEGG or MetaCyc, so a group may be only a fragment of its pathway.

1. N-Benzoylglycine amidohydrolase, EC 3.5.1.32
   Benzoate + Glycine → Hippurate + H2O  (cytosol_0)
   Genes: CLO1313_RS13875_CDS_1

2. S-Adenosyl-L-methionine:caffeoyl-CoA 3-O-methyltransferase, EC 2.1.1.104
   S Adenosyl L methionine + Caffeoyl CoA ⇌ S Adenosyl homocysteine + Feruloyl CoA + H plus  (cytosol_0)
   Genes: CLO1313_RS06135_CDS_1

3. phenylpropanoate:NAD+ delta2-oxidoreductase, EC 1.3.1.31
   E Cinnamate + H plus + NADH ⇌ NAD + Phenylpropanoate  (cytosol_0)
   Genes: CLO1313_RS02780_CDS_1

4. (3S)-3-hydroxyacyl-CoA hydro-lyase, EC 4.2.1.17
   5-Carboxy-2-pentenoyl-CoA + H2O ⇌ 3S 3 Hydroxyadipyl CoA + H plus  (cytosol_0)
   Genes: CLO1313_RS11745_CDS_1

5. L-phenylalanine ammonia-lyase (trans-cinnamate-forming), EC 4.3.1.24, 4.3.1.25
   L Phenylalanine → E Cinnamate + NH3  (cytosol_0)
   Genes: Unknown

Genes: CLO1313_RS13875_CDS_1, CLO1313_RS06135_CDS_1, CLO1313_RS02780_CDS_1, CLO1313_RS11745_CDS_1, Unknown

Subsystem: Phenylalanine metabolism